One subsystem of AGORA2 Escherichia coli KTE158, a genome-scale metabolic model of Escherichia coli KTE158, version 2.01: 1151 reactions (part 2 of 6).

reaction | equation | compartment | EC | gene rule | PMID
L-alanyl-L-glutamine diffusion extracellular to periplasm | L-alanyl-L-glutamine [extracellular space] ⇌ L-alanyl-L-glutamine [periplasm] | several | - | - | -
L-alanyl-L-glutamine transport via ABC system, periplasmatic | L-alanyl-L-glutamine [periplasm] + ATP [cytosol] + H2O [cytosol] → ADP [cytosol] + L-alanyl-L-glutamine [cytosol] + H+ [cytosol] + phosphate [cytosol] | several | - | - | -
L-alanyl-L-glutamate diffusion extracellular to periplasm | L-alanyl-L-glutamate [extracellular space] ⇌ L-alanyl-L-glutamate [periplasm] | several | - | - | -
L-alanyl-L-glutamate transport via ABC system, periplasmatic | L-alanyl-L-glutamate [periplasm] + ATP [cytosol] + H2O [cytosol] → ADP [cytosol] + L-alanyl-L-glutamate [cytosol] + H+ [cytosol] + phosphate [cytosol] | several | - | - | -
L-alanylglycine diffusion extracellular to periplasm | L-alanylglycine [extracellular space] ⇌ L-alanylglycine [periplasm] | several | - | - | -
L-alanylglycine transport via ABC system, periplasmatic | L-alanylglycine [periplasm] + ATP [cytosol] + H2O [cytosol] → ADP [cytosol] + L-alanylglycine [cytosol] + H+ [cytosol] + phosphate [cytosol] | several | - | - | -
L-alanyl-L-histidine diffusion extracellular to periplasm | L-alanyl-L-histidine [extracellular space] ⇌ L-alanyl-L-histidine [periplasm] | several | - | - | -
L-alanyl-L-histidine transport via ABC system, periplasmatic | L-alanyl-L-histidine [periplasm] + ATP [cytosol] + H2O [cytosol] → ADP [cytosol] + L-alanyl-L-histidine [cytosol] + H+ [cytosol] + phosphate [cytosol] | several | - | - | -
L-alanyl-L-leucine diffusion extracellular to periplasm | L-alanyl-L-leucine [extracellular space] ⇌ L-alanyl-L-leucine [periplasm] | several | - | - | -
L-alanyl-L-leucine transport via ABC system, periplasmatic | L-alanyl-L-leucine [periplasm] + ATP [cytosol] + H2O [cytosol] → ADP [cytosol] + L-alanyl-L-leucine [cytosol] + H+ [cytosol] + phosphate [cytosol] | several | - | - | -
L-alanyl-L-threonine diffusion extracellular to periplasm | L-alanyl-L-threonine [extracellular space] ⇌ L-alanyl-L-threonine [periplasm] | several | - | - | -
L-alanyl-L-threonine transport via ABC system, periplasmatic | L-alanyl-L-threonine [periplasm] + ATP [cytosol] + H2O [cytosol] → ADP [cytosol] + L-alanyl-L-threonine [cytosol] + H+ [cytosol] + phosphate [cytosol] | several | - | - | -
D-alanine diffusion extracellular to periplasm | D-alanine [extracellular space] ⇌ D-alanine [periplasm] | several | - | - | -
D-Alanine Transport via Proton Symport, periplasmatic | D-alanine [periplasm] + H+ [periplasm] ⇌ D-alanine [cytosol] + H+ [cytosol] | several | - | - | -
L-alanine diffusion extracellular to periplasm | L-alanine [extracellular space] ⇌ L-alanine [periplasm] | several | - | - | -
Transport of Alanine via Pat4, periplasmatic | L-alanine [periplasm] ⇌ L-alanine [cytosol] | several | - | - | -
L-alanine transport in via proton symport, periplasmatic | L-alanine [periplasm] + H+ [periplasm] → L-alanine [cytosol] + H+ [cytosol] | several | - | - | -
Allantoin diffusion extracellular to periplasm | Allantoin [extracellular space] ⇌ Allantoin [periplasm] | several | - | - | -
Allatoin transport in via proton symport, periplasmatic | Allantoin [periplasm] + H+ [periplasm] ⇌ Allantoin [cytosol] + H+ [cytosol] | several | - | - | -
4-Hydroxyalprazolam Glucuronide diffusion extracellular to periplasm | 4-Hydroxyalprazolam Glucuronide [extracellular space] ⇌ 4-Hydroxyalprazolam Glucuronide [periplasm] | several | - | - | -
Glucuronate transport in via proton symport 4-Hydroxyalprazolam Glucuronide, periplasmatic | 4-Hydroxyalprazolam Glucuronide [periplasm] + H+ [periplasm] → 4-Hydroxyalprazolam Glucuronide [cytosol] + H+ [cytosol] | several | - | - | -
beta-glucuronidase reaction product export 4-Hydroxyalprazolam, periplasmatic | 4-Hydroxyalprazolam [cytosol] → 4-Hydroxyalprazolam [periplasm] | several | - | - | -
4-Hydroxyalprazolam diffusion extracellular to periplasm | 4-Hydroxyalprazolam [extracellular space] ⇌ 4-Hydroxyalprazolam [periplasm] | several | - | - | -
Alpha-Hydroxyalprazolam Glucuronide diffusion extracellular to periplasm | Alpha-Hydroxyalprazolam Glucuronide [extracellular space] ⇌ Alpha-Hydroxyalprazolam Glucuronide [periplasm] | several | - | - | -
Glucuronate transport in via proton symport Alpha-Hydroxyalprazolam Glucuronide, periplasmatic | Alpha-Hydroxyalprazolam Glucuronide [periplasm] + H+ [periplasm] → Alpha-Hydroxyalprazolam Glucuronide [cytosol] + H+ [cytosol] | several | - | - | -
beta-glucuronidase reaction product export Alpha-Hydroxyalprazolam, periplasmatic | Alpha-Hydroxyalprazolam [cytosol] → Alpha-Hydroxyalprazolam [periplasm] | several | - | - | -
Alpha-Hydroxyalprazolam diffusion extracellular to periplasm | Alpha-Hydroxyalprazolam [extracellular space] ⇌ Alpha-Hydroxyalprazolam [periplasm] | several | - | - | -
Desmethylalfentanil Glucuronide (AM14 Glucuronide) diffusion extracellular to periplasm | Desmethylalfentanil Glucuronide (AM14 Glucuronide) [extracellular space] ⇌ Desmethylalfentanil Glucuronide (AM14 Glucuronide) [periplasm] | several | - | - | -
Glucuronate transport in via proton symport Desmethylalfentanil Glucuronide (AM14 Glucuronide), periplasmatic | Desmethylalfentanil Glucuronide (AM14 Glucuronide) [periplasm] + H+ [periplasm] → Desmethylalfentanil Glucuronide (AM14 Glucuronide) [cytosol] + H+ [cytosol] | several | - | - | -
beta-glucuronidase reaction product export Desmethylalfentanil (AM14), periplasmatic | Desmethylalfentanil (AM14) [cytosol] → Desmethylalfentanil (AM14) [periplasm] | several | - | - | -
Desmethylalfentanil (AM14) diffusion extracellular to periplasm | Desmethylalfentanil (AM14) [extracellular space] ⇌ Desmethylalfentanil (AM14) [periplasm] | several | - | - | -
beta-glucuronidase reaction product export AM1c (cyclosporine), periplasmatic | AM1c (cyclosporine) [cytosol] → AM1c (cyclosporine) [periplasm] | several | - | - | -
AM1c (cyclosporine) diffusion extracellular to periplasm | AM1c (cyclosporine) [extracellular space] ⇌ AM1c (cyclosporine) [periplasm] | several | - | - | -
AM1c-glucuronide (cyclosporine) diffusion extracellular to periplasm | AM1c-glucuronide (cyclosporine) [extracellular space] ⇌ AM1c-glucuronide (cyclosporine) [periplasm] | several | - | - | -
Glucuronate transport in via proton symport AM1c-glucuronide (cyclosporine), periplasmatic | AM1c-glucuronide (cyclosporine) [periplasm] + H+ [periplasm] → AM1c-glucuronide (cyclosporine) [cytosol] + H+ [cytosol] | several | - | - | -
N-(4-Hydroxyphenyl)Propanamide Glucuronide (AM5 Glucuronide) diffusion extracellular to periplasm | N-(4-Hydroxyphenyl)Propanamide Glucuronide (AM5 Glucuronide) [extracellular space] ⇌ N-(4-Hydroxyphenyl)Propanamide Glucuronide (AM5 Glucuronide) [periplasm] | several | - | - | -
Glucuronate transport in via proton symport N-(4-Hydroxyphenyl)Propanamide Glucuronide (AM5 Glucuronide), periplasmatic | N-(4-Hydroxyphenyl)Propanamide Glucuronide (AM5 Glucuronide) [periplasm] + H+ [periplasm] → N-(4-Hydroxyphenyl)Propanamide Glucuronide (AM5 Glucuronide) [cytosol] + H+ [cytosol] | several | - | - | -
beta-glucuronidase reaction product export N-(4-Hydroxyphenyl)Propanamide (AM5), periplasmatic | N-(4-Hydroxyphenyl)Propanamide (AM5) [cytosol] → N-(4-Hydroxyphenyl)Propanamide (AM5) [periplasm] | several | - | - | -
N-(4-Hydroxyphenyl)Propanamide (AM5) diffusion extracellular to periplasm | N-(4-Hydroxyphenyl)Propanamide (AM5) [extracellular space] ⇌ N-(4-Hydroxyphenyl)Propanamide (AM5) [periplasm] | several | - | - | -
Desmethylnoralfentanil Glucuronide (AM6 Glucuronide) diffusion extracellular to periplasm | Desmethylnoralfentanil Glucuronide (AM6 Glucuronide) [extracellular space] ⇌ Desmethylnoralfentanil Glucuronide (AM6 Glucuronide) [periplasm] | several | - | - | -
Glucuronate transport in via proton symport Desmethylnoralfentanil Glucuronide (AM6 Glucuronide), periplasmatic | Desmethylnoralfentanil Glucuronide (AM6 Glucuronide) [periplasm] + H+ [periplasm] → Desmethylnoralfentanil Glucuronide (AM6 Glucuronide) [cytosol] + H+ [cytosol] | several | - | - | -
beta-glucuronidase reaction product export Desmethylnoralfentanil (AM6), periplasmatic | Desmethylnoralfentanil (AM6) [cytosol] → Desmethylnoralfentanil (AM6) [periplasm] | several | - | - | -
Desmethylnoralfentanil (AM6) diffusion extracellular to periplasm | Desmethylnoralfentanil (AM6) [extracellular space] ⇌ Desmethylnoralfentanil (AM6) [periplasm] | several | - | - | -
Carboxylamiodarone Glucuronide (M19) diffusion extracellular to periplasm | Carboxylamiodarone Glucuronide (M19) [extracellular space] ⇌ Carboxylamiodarone Glucuronide (M19) [periplasm] | several | - | - | -
Glucuronate transport in via proton symport Carboxylamiodarone Glucuronide (M19), periplasmatic | Carboxylamiodarone Glucuronide (M19) [periplasm] + H+ [periplasm] → Carboxylamiodarone Glucuronide (M19) [cytosol] + H+ [cytosol] | several | - | - | -
beta-glucuronidase reaction product export Carboxylamiodarone (M12), periplasmatic | Carboxylamiodarone (M12) [cytosol] → Carboxylamiodarone (M12) [periplasm] | several | - | - | -
Carboxylamiodarone (M12) diffusion extracellular to periplasm | Carboxylamiodarone (M12) [extracellular space] ⇌ Carboxylamiodarone (M12) [periplasm] | several | - | - | -
Amiodarone Glucuronide (M16) diffusion extracellular to periplasm | Amiodarone Glucuronide (M16) [extracellular space] ⇌ Amiodarone Glucuronide (M16) [periplasm] | several | - | - | -
Glucuronate transport in via proton symport Amiodarone Glucuronide (M16), periplasmatic | Amiodarone Glucuronide (M16) [periplasm] + H+ [periplasm] → Amiodarone Glucuronide (M16) [cytosol] + H+ [cytosol] | several | - | - | -
beta-glucuronidase reaction product export Amiodarone, periplasmatic | Amiodarone [cytosol] → Amiodarone [periplasm] | several | - | - | -
Amiodarone diffusion extracellular to periplasm | Amiodarone [extracellular space] ⇌ Amiodarone [periplasm] | several | - | - | -
Amantadine M6 Glucuronide diffusion extracellular to periplasm | Amantadine M6 Glucuronide [extracellular space] ⇌ Amantadine M6 Glucuronide [periplasm] | several | - | - | -
Glucuronate transport in via proton symport Amantadine M6 Glucuronide, periplasmatic | Amantadine M6 Glucuronide [periplasm] + H+ [periplasm] → Amantadine M6 Glucuronide [cytosol] + H+ [cytosol] | several | - | - | -
beta-glucuronidase reaction product export Oxidation Product Of M3 M6, periplasmatic | Oxidation Product Of M3 M6 [cytosol] → Oxidation Product Of M3 M6 [periplasm] | several | - | - | -
Oxidation Product Of M3 M6 diffusion extracellular to periplasm | Oxidation Product Of M3 M6 [extracellular space] ⇌ Oxidation Product Of M3 M6 [periplasm] | several | - | - | -
4-Aminobenzoylglycine Glucuronide diffusion extracellular to periplasm | 4-Aminobenzoylglycine Glucuronide [extracellular space] ⇌ 4-Aminobenzoylglycine Glucuronide [periplasm] | several | - | - | -
Glucuronate transport in via proton symport 4-Aminobenzoylglycine Glucuronide, periplasmatic | 4-Aminobenzoylglycine Glucuronide [periplasm] + H+ [periplasm] → 4-Aminobenzoylglycine Glucuronide [cytosol] + H+ [cytosol] | several | - | - | -
beta-glucuronidase reaction product export 4-Aminobenzoylglycine, periplasmatic | 4-Aminobenzoylglycine [cytosol] → 4-Aminobenzoylglycine [periplasm] | several | - | - | -
4-Aminobenzoylglycine diffusion extracellular to periplasm | 4-Aminobenzoylglycine [extracellular space] ⇌ 4-Aminobenzoylglycine [periplasm] | several | - | - | -
7-Amino Nitrozepam diffusion extracellular to periplasm | 7-Amino Nitrozepam [extracellular space] ⇌ 7-Amino Nitrozepam [periplasm] | several | - | - | -
L-arabinose diffusion extracellular to periplasm | L-arabinose [extracellular space] ⇌ L-arabinose [periplasm] | several | - | - | -
L-arabinose transport via ABC system, periplasmatic | L-arabinose [periplasm] + ATP [cytosol] + H2O [cytosol] → ADP [cytosol] + L-arabinose [cytosol] + H+ [cytosol] + phosphate [cytosol] | several | 3.6.3.17 | - | -
L-arabinose transport via proton symport, periplasmatic | L-arabinose [periplasm] + H+ [periplasm] ⇌ L-arabinose [cytosol] + H+ [cytosol] | several | - | - | -
Arbutin diffusion extracellular to periplasm | Arbutin [extracellular space] ⇌ Arbutin [periplasm] | several | - | - | -
arbutin transport via PEP:Pyr PTS, periplasmatic | Arbutin [periplasm] + Phosphoenolpyruvate [cytosol] → Arbutin 6-phosphate [cytosol] + Pyruvate [cytosol] | several | - | - | -
L-arginine diffusion extracellular to periplasm | L-arginine [extracellular space] ⇌ L-arginine [periplasm] | several | - | - | -
Y+Lat2 Utilized Transport, periplasmatic | L-arginine [periplasm] + Ornithine [cytosol] ⇌ L-arginine [cytosol] + Ornithine [periplasm] | several | - | - | -
ornithine transport via ABC system, periplasmatic | ATP [cytosol] + H2O [cytosol] + Ornithine [periplasm] → ADP [cytosol] + H+ [cytosol] + Ornithine [cytosol] + phosphate [cytosol] | several | 3.6.3.21 | - | -
Ornithine diffusion extracellular to periplasm | Ornithine [extracellular space] ⇌ Ornithine [periplasm] | several | - | - | -
L-asparagine diffusion extracellular to periplasm | L-asparagine [extracellular space] ⇌ L-asparagine [periplasm] | several | - | - | -
L-asparagine reversible transport via proton symport, periplasmatic | L-asparagine [periplasm] + H+ [periplasm] ⇌ L-asparagine [cytosol] + H+ [cytosol] | several | - | - | -
arsenite diffusion extracellular to periplasm | arsenite [extracellular space] ⇌ arsenite [periplasm] | several | - | - | -
arsenite transport via diffusion, periplasmatic | arsenite [periplasm] ⇌ arsenite [cytosol] | several | - | - | -
arsenate diffusion extracellular to periplasm | arsenate [extracellular space] ⇌ arsenate [periplasm] | several | - | - | -
Arsenate transport via permease, periplasmatic | arsenate [periplasm] ⇌ arsenate [cytosol] | several | - | - | -
L-aspartate diffusion extracellular to periplasm | L-aspartate [extracellular space] ⇌ L-aspartate [periplasm] | several | - | - | -
L-aspartate transport via ABC system, periplasmatic | L-aspartate [periplasm] + ATP [cytosol] + H2O [cytosol] → ADP [cytosol] + L-aspartate [cytosol] + H+ [cytosol] + phosphate [cytosol] | several | 3.6.3.21 | - | -
Aspartate transport via proton symport (2 H) irreversible, periplasmatic | L-aspartate [periplasm] + 2 H+ [periplasm] → L-aspartate [cytosol] + 2 H+ [cytosol] | several | - | - | -
L-asparate transport via proton symport (3 H), periplasmatic | L-aspartate [periplasm] + 3 H+ [periplasm] → L-aspartate [cytosol] + 3 H+ [cytosol] | several | - | - | -
beta-glucuronidase reaction product export atorvastatin-acid, periplasmatic | atorvastatin-acid [cytosol] → atorvastatin-acid [periplasm] | several | - | - | -
atorvastatin-acid diffusion extracellular to periplasm | atorvastatin-acid [extracellular space] ⇌ atorvastatin-acid [periplasm] | several | - | - | -
atorvastatin-acyl-glucuronide / G2 diffusion extracellular to periplasm | atorvastatin-acyl-glucuronide / G2 [extracellular space] ⇌ atorvastatin-acyl-glucuronide / G2 [periplasm] | several | - | - | -
Glucuronate transport in via proton symport atorvastatin-acyl-glucuronide / G2, periplasmatic | atorvastatin-acyl-glucuronide / G2 [periplasm] + H+ [periplasm] → atorvastatin-acyl-glucuronide / G2 [cytosol] + H+ [cytosol] | several | - | - | -
atorvastatin-ether-glucuronide -G1 diffusion extracellular to periplasm | atorvastatin-ether-glucuronide -G1 [extracellular space] ⇌ atorvastatin-ether-glucuronide -G1 [periplasm] | several | - | - | -
Glucuronate transport in via proton symport atorvastatin-ether-glucuronide -G1, periplasmatic | atorvastatin-ether-glucuronide -G1 [periplasm] + H+ [periplasm] → atorvastatin-ether-glucuronide -G1 [cytosol] + H+ [cytosol] | several | - | - | -
atorvastatin-lactone-ether-glucuronide / G3 diffusion extracellular to periplasm | atorvastatin-lactone-ether-glucuronide / G3 [extracellular space] ⇌ atorvastatin-lactone-ether-glucuronide / G3 [periplasm] | several | - | - | -
Glucuronate transport in via proton symport atorvastatin-lactone-ether-glucuronide / G3, periplasmatic | atorvastatin-lactone-ether-glucuronide / G3 [periplasm] + H+ [periplasm] → atorvastatin-lactone-ether-glucuronide / G3 [cytosol] + H+ [cytosol] | several | - | - | -
beta-glucuronidase reaction product export atorvastatin-lactone, periplasmatic | atorvastatin-lactone [cytosol] → atorvastatin-lactone [periplasm] | several | - | - | -
atorvastatin-lactone diffusion extracellular to periplasm | atorvastatin-lactone [extracellular space] ⇌ atorvastatin-lactone [periplasm] | several | - | - | -
Bis-(P-Hydroxy-Phenyl)-Pyridyl-2-Methane Glucuronide diffusion extracellular to periplasm | Bis-(P-Hydroxy-Phenyl)-Pyridyl-2-Methane Glucuronide [extracellular space] ⇌ Bis-(P-Hydroxy-Phenyl)-Pyridyl-2-Methane Glucuronide [periplasm] | several | - | - | -
Glucuronate transport in via proton symport Bis-(P-Hydroxy-Phenyl)-Pyridyl-2-Methane Glucuronide, periplasmatic | Bis-(P-Hydroxy-Phenyl)-Pyridyl-2-Methane Glucuronide [periplasm] + H+ [periplasm] → Bis-(P-Hydroxy-Phenyl)-Pyridyl-2-Methane Glucuronide [cytosol] + H+ [cytosol] | several | - | - | -
beta-glucuronidase reaction product export (Bis-(P-Hydroxyphenyl)-Pyridyl-2-Methane, periplasmatic | (Bis-(P-Hydroxyphenyl)-Pyridyl-2-Methane [cytosol] → (Bis-(P-Hydroxyphenyl)-Pyridyl-2-Methane [periplasm] | several | - | - | -
(Bis-(P-Hydroxyphenyl)-Pyridyl-2-Methane diffusion extracellular to periplasm | (Bis-(P-Hydroxyphenyl)-Pyridyl-2-Methane [extracellular space] ⇌ (Bis-(P-Hydroxyphenyl)-Pyridyl-2-Methane [periplasm] | several | - | - | -
beta-glucuronidase reaction product export BILR 355, periplasmatic | BILR 355 [cytosol] → BILR 355 [periplasm] | several | - | - | -
BILR 355 diffusion extracellular to periplasm | BILR 355 [extracellular space] ⇌ BILR 355 [periplasm] | several | - | - | -
BILR M10 diffusion extracellular to periplasm | BILR M10 [extracellular space] ⇌ BILR M10 [periplasm] | several | - | - | -
Glucuronate transport in via proton symport BILR M10, periplasmatic | BILR M10 [periplasm] + H+ [periplasm] → BILR M10 [cytosol] + H+ [cytosol] | several | - | - | -
BILR M12 diffusion extracellular to periplasm | BILR M12 [extracellular space] ⇌ BILR M12 [periplasm] | several | - | - | -
Glucuronate transport in via proton symport BILR M12, periplasmatic | BILR M12 [periplasm] + H+ [periplasm] → BILR M12 [cytosol] + H+ [cytosol] | several | - | - | -
beta-glucuronidase reaction product export BILR M14, periplasmatic | BILR M14 [cytosol] → BILR M14 [periplasm] | several | - | - | -
BILR M14 diffusion extracellular to periplasm | BILR M14 [extracellular space] ⇌ BILR M14 [periplasm] | several | - | - | -
BILR M15 diffusion extracellular to periplasm | BILR M15 [extracellular space] ⇌ BILR M15 [periplasm] | several | - | - | -
Glucuronate transport in via proton symport BILR M15, periplasmatic | BILR M15 [periplasm] + H+ [periplasm] → BILR M15 [cytosol] + H+ [cytosol] | several | - | - | -
BILR M16 diffusion extracellular to periplasm | BILR M16 [extracellular space] ⇌ BILR M16 [periplasm] | several | - | - | -
Glucuronate transport in via proton symport BILR M16, periplasmatic | BILR M16 [periplasm] + H+ [periplasm] → BILR M16 [cytosol] + H+ [cytosol] | several | - | - | -
beta-glucuronidase reaction product export BILR M7, periplasmatic | BILR M7 [cytosol] → BILR M7 [periplasm] | several | - | - | -
BILR M7 diffusion extracellular to periplasm | BILR M7 [extracellular space] ⇌ BILR M7 [periplasm] | several | - | - | -
Bosentan Glucuronide diffusion extracellular to periplasm | Bosentan Glucuronide [extracellular space] ⇌ Bosentan Glucuronide [periplasm] | several | - | - | -
Glucuronate transport in via proton symport Bosentan Glucuronide, periplasmatic | Bosentan Glucuronide [periplasm] + H+ [periplasm] → Bosentan Glucuronide [cytosol] + H+ [cytosol] | several | - | - | -
beta-glucuronidase reaction product export Bosentan, periplasmatic | Bosentan [cytosol] → Bosentan [periplasm] | several | - | - | -
Bosentan diffusion extracellular to periplasm | Bosentan [extracellular space] ⇌ Bosentan [periplasm] | several | - | - | -
Biotin diffusion extracellular to periplasm | Biotin [extracellular space] ⇌ Biotin [periplasm] | several | - | - | -
Biotin uptake via permease (reversible), periplasmatic | Biotin [periplasm] ⇌ Biotin [cytosol] | several | - | - | -
butanesulfonate diffusion extracellular to periplasm | butanesulfonate [extracellular space] ⇌ butanesulfonate [periplasm] | several | - | - | -
butanesulfonate transport via ABC system, periplasmatic | ATP [cytosol] + butanesulfonate [periplasm] + H2O [cytosol] → ADP [cytosol] + butanesulfonate [cytosol] + H+ [cytosol] + phosphate [cytosol] | several | - | - | -
butyrate diffusion extracellular to periplasm | Butyrate [extracellular space] ⇌ Butyrate [periplasm] | several | - | - | -
Butyrate Transport via Proton Symport, Reversible, periplasmatic | Butyrate [periplasm] + H+ [periplasm] ⇌ Butyrate [cytosol] + H+ [cytosol] | several | - | - | -
Benzamide transport via proton symport, periplasm | Benzamide [periplasm] + H+ [periplasm] ⇌ Benzamide [cytosol] + H+ [cytosol] | several | - | - | -
Benzoic Acid Glucuronide diffusion extracellular to periplasm | Benzoic Acid Glucuronide [extracellular space] ⇌ Benzoic Acid Glucuronide [periplasm] | several | - | - | -
Glucuronate transport in via proton symport Benzoic Acid Glucuronide, periplasmatic | Benzoic Acid Glucuronide [periplasm] + H+ [periplasm] → Benzoic Acid Glucuronide [cytosol] + H+ [cytosol] | several | - | - | -
beta-glucuronidase reaction product export Benzoate, periplasmatic | benzoate [cytosol] → benzoate [periplasm] | several | - | - | -
benzoate diffusion extracellular to periplasm | benzoate [extracellular space] ⇌ benzoate [periplasm] | several | - | - | -
chenodeoxycholate diffusion extracellular to periplasm | chenodeoxycholate [extracellular space] ⇌ chenodeoxycholate [periplasm] | several | - | - | -
Bile acid transport, chenodeoxycholate, periplasmatic | chenodeoxycholate [periplasm] + H+ [periplasm] ⇌ chenodeoxycholate [cytosol] + H+ [cytosol] | several | - | - | -
calcium(2+) diffusion extracellular to periplasm | calcium(2+) [extracellular space] ⇌ calcium(2+) [periplasm] | several | 3.6.3.8 | - | -
Calcium transport via proton antiport, irreversible, periplasmatic | calcium(2+) [periplasm] + H+ [cytosol] → calcium(2+) [cytosol] + H+ [periplasm] | several | - | - | -
S-carboxy ibuprofen glucuronide diffusion extracellular to periplasm | S-carboxy ibuprofen glucuronide [extracellular space] ⇌ S-carboxy ibuprofen glucuronide [periplasm] | several | - | - | -
Glucuronate transport in via proton symport (in),S-carboxy ibuprofen glucuronide, periplasmatic | S-carboxy ibuprofen glucuronide [periplasm] + H+ [periplasm] → S-carboxy ibuprofen glucuronide [cytosol] + H+ [cytosol] | several | - | - | -
beta-glucuronidase reaction product export,S-carboxy ibuprofen, periplasmatic | S-carboxy ibuprofen [cytosol] → S-carboxy ibuprofen [periplasm] | several | - | - | -
S-carboxy ibuprofen diffusion extracellular to periplasm | S-carboxy ibuprofen [extracellular space] ⇌ S-carboxy ibuprofen [periplasm] | several | - | - | -
Cob(I)alamin diffusion extracellular to periplasm | Cob(I)alamin [extracellular space] ⇌ Cob(I)alamin [periplasm] | several | - | - | -
Cob(1)alamin transport via ABC system, periplasmatic | ATP [cytosol] + Cob(I)alamin [periplasm] + H2O [cytosol] → ADP [cytosol] + Cob(I)alamin [cytosol] + H+ [cytosol] + phosphate [cytosol] | several | 3.6.3.33 | - | -
Cobalamin secretion, periplasmatic | Cob(I)alamin [cytosol] → Cob(I)alamin [periplasm] | several | - | - | -
Cob(II)alamin diffusion extracellular to periplasm | Cob(II)alamin [extracellular space] ⇌ Cob(II)alamin [periplasm] | several | - | - | -
Cob(II)alamin transport via ABC system, periplasmatic | ATP [cytosol] + Cob(II)alamin [periplasm] + H2O [cytosol] → ADP [cytosol] + Cob(II)alamin [cytosol] + H+ [cytosol] + phosphate [cytosol] | several | - | - | -
Carbamazepine Glucuronide diffusion extracellular to periplasm | Carbamazepine Glucuronide [extracellular space] ⇌ Carbamazepine Glucuronide [periplasm] | several | - | - | -
Glucuronate transport in via proton symport Carbamazepine Glucuronide, periplasmatic | Carbamazepine Glucuronide [periplasm] + H+ [periplasm] → Carbamazepine Glucuronide [cytosol] + H+ [cytosol] | several | - | - | -
beta-glucuronidase reaction product export Carbamazepine, periplasmatic | Carbamazepine [cytosol] → Carbamazepine [periplasm] | several | - | - | -
Carbamazepine diffusion extracellular to periplasm | Carbamazepine [extracellular space] ⇌ Carbamazepine [periplasm] | several | - | - | -
cadmium transport out via ABC system, periplasmatic | ATP [cytosol] + Cadmium [cytosol] + H2O [cytosol] → ADP [cytosol] + Cadmium [periplasm] + H+ [cytosol] + phosphate [cytosol] | several | - | - | -
Cadmium diffusion extracellular to periplasm | Cadmium [extracellular space] ⇌ Cadmium [periplasm] | several | - | - | -
CD6168 Glucuronide diffusion extracellular to periplasm | CD6168 Glucuronide [extracellular space] ⇌ CD6168 Glucuronide [periplasm] | several | - | - | -
Glucuronate transport in via proton symport CD6168 Glucuronide, periplasmatic | CD6168 Glucuronide [periplasm] + H+ [periplasm] → CD6168 Glucuronide [cytosol] + H+ [cytosol] | several | - | - | -
beta-glucuronidase reaction product export CD6168, periplasmatic | CD6168 [cytosol] → CD6168 [periplasm] | several | - | - | -
CD6168 diffusion extracellular to periplasm | CD6168 [extracellular space] ⇌ CD6168 [periplasm] | several | - | - | -
L-cysteinylglycine diffusion extracellular to periplasm | L-cysteinylglycine [extracellular space] ⇌ L-cysteinylglycine [periplasm] | several | - | - | -
L-cysteinylglycine transport via ABC system, periplasmatic | ATP [cytosol] + L-cysteinylglycine [periplasm] + H2O [cytosol] → ADP [cytosol] + L-cysteinylglycine [cytosol] + H+ [cytosol] + phosphate [cytosol] | several | - | - | -
Chloramphenicol 3-Glucuronide diffusion extracellular to periplasm | Chloramphenicol 3-Glucuronide [extracellular space] ⇌ Chloramphenicol 3-Glucuronide [periplasm] | several | - | - | -
Glucuronate transport in via proton symport Chloramphenicol 3-Glucuronide, periplasmatic | Chloramphenicol 3-Glucuronide [periplasm] + H+ [periplasm] → Chloramphenicol 3-Glucuronide [cytosol] + H+ [cytosol] | several | - | - | -
beta-glucuronidase reaction product export Chloramphenicol, periplasmatic | Chloramphenicol [cytosol] → Chloramphenicol [periplasm] | several | - | - | -
Chloramphenicol diffusion extracellular to periplasm | Chloramphenicol [extracellular space] ⇌ Chloramphenicol [periplasm] | several | - | - | -
Cholate diffusion extracellular to periplasm | Cholate [extracellular space] ⇌ Cholate [periplasm] | several | - | - | -
Bile acid transport, cholate, periplasmatic | Cholate [periplasm] + H+ [periplasm] ⇌ Cholate [cytosol] + H+ [cytosol] | several | - | - | -
Choline diffusion extracellular to periplasm | Choline [extracellular space] ⇌ Choline [periplasm] | several | - | - | -
choline transport via proton symport, reversible, periplasmatic | Choline [periplasm] + H+ [periplasm] ⇌ Choline [cytosol] + H+ [cytosol] | several | - | - | -
Citrate diffusion extracellular to periplasm | Citrate [extracellular space] ⇌ Citrate [periplasm] | several | - | - | -
Citrate transport via succinate antiport, periplasmatic | Citrate [periplasm] + Succinate [cytosol] ⇌ Citrate [cytosol] + Succinate [periplasm] | several | - | - | -
succinate transport via proton symport (2 H), periplasmatic | 2 H+ [periplasm] + Succinate [periplasm] → 2 H+ [cytosol] + Succinate [cytosol] | several | - | - | -
Succinate transport via diffusion, periplasmatic | Succinate [cytosol] ⇌ Succinate [periplasm] | several | - | - | -
Succintate transport via proton symport (3 H), periplasmatic | 3 H+ [periplasm] + Succinate [periplasm] → 3 H+ [cytosol] + Succinate [cytosol] | several | - | - | -
Succinate diffusion extracellular to periplasm | Succinate [extracellular space] ⇌ Succinate [periplasm] | several | - | - | -
iron (III) dicitrate transport via ABC system, periplasmatic | ATP [cytosol] + 2 Citrate [periplasm] + Fe3+ [periplasm] + H2O [cytosol] → ADP [cytosol] + 2 Citrate [cytosol] + Fe3+ [cytosol] + H+ [cytosol] + phosphate [cytosol] | several | - | - | -
Carboxycelecoxib Glucuronide diffusion extracellular to periplasm | Carboxycelecoxib Glucuronide [extracellular space] ⇌ Carboxycelecoxib Glucuronide [periplasm] | several | - | - | -
Glucuronate transport in via proton symport Carboxycelecoxib Glucuronide, periplasmatic | Carboxycelecoxib Glucuronide [periplasm] + H+ [periplasm] → Carboxycelecoxib Glucuronide [cytosol] + H+ [cytosol] | several | - | - | -
beta-glucuronidase reaction product export Carboxycelecoxib, periplasmatic | Carboxycelecoxib [cytosol] → Carboxycelecoxib [periplasm] | several | - | - | -
Carboxycelecoxib diffusion extracellular to periplasm | Carboxycelecoxib [extracellular space] ⇌ Carboxycelecoxib [periplasm] | several | - | - | -
Celecoxib Glucuronide diffusion extracellular to periplasm | Celecoxib Glucuronide [extracellular space] ⇌ Celecoxib Glucuronide [periplasm] | several | - | - | -
Glucuronate transport in via proton symport Celecoxib Glucuronide, periplasmatic | Celecoxib Glucuronide [periplasm] + H+ [periplasm] → Celecoxib Glucuronide [cytosol] + H+ [cytosol] | several | - | - | -
beta-glucuronidase reaction product export Celecoxib, periplasmatic | Celecoxib [cytosol] → Celecoxib [periplasm] | several | - | - | -
Celecoxib diffusion extracellular to periplasm | Celecoxib [extracellular space] ⇌ Celecoxib [periplasm] | several | - | - | -
beta-glucuronidase reaction product export Clopidogrel Carboxylic Acid, periplasmatic | Clopidogrel Carboxylic Acid [cytosol] → Clopidogrel Carboxylic Acid [periplasm] | several | - | - | -
Clopidogrel Carboxylic Acid diffusion extracellular to periplasm | Clopidogrel Carboxylic Acid [extracellular space] ⇌ Clopidogrel Carboxylic Acid [periplasm] | several | - | - | -
Clopidogrel Acyl-Beta-D-Glucuronide diffusion extracellular to periplasm | Clopidogrel Acyl-Beta-D-Glucuronide [extracellular space] ⇌ Clopidogrel Acyl-Beta-D-Glucuronide [periplasm] | several | - | - | -
Glucuronate transport in via proton symport Clopidogrel Acyl-Beta-D-Glucuronide, periplasmatic | Clopidogrel Acyl-Beta-D-Glucuronide [periplasm] + H+ [periplasm] → Clopidogrel Acyl-Beta-D-Glucuronide [cytosol] + H+ [cytosol] | several | - | - | -
Chloride diffusion extracellular to periplasm | Chloride [extracellular space] ⇌ Chloride [periplasm] | several | - | - | -
Major Facilitator(MFS) TCDB:2.A.1.14.6, periplasmatic | Chloride [periplasm] ⇌ Chloride [cytosol] | several | - | - | -
carbon dioxide diffusion extracellular to periplasm | CO2 [extracellular space] ⇌ CO2 [periplasm] | several | - | - | -
CO2 Transporter via Diffusion, periplasmatic | CO2 [periplasm] ⇌ CO2 [cytosol] | several | - | - | -
Co2+ diffusion extracellular to periplasm | Co2+ [extracellular space] ⇌ Co2+ [periplasm] | several | - | - | -
cobalt transport in/out via permease (no H+), periplasmatic | Co2+ [cytosol] ⇌ Co2+ [periplasm] | several | - | - | -
L-Carnitine diffusion extracellular to periplasm | L-Carnitine [extracellular space] ⇌ L-Carnitine [periplasm] | several | - | - | -
Carnitine/butyrobetaine antiporter, periplasmatic | L-Carnitine [periplasm] + gamma-butyrobetaine [cytosol] ⇌ L-Carnitine [cytosol] + gamma-butyrobetaine [periplasm] | several | - | - | -
gamma-butyrobetaine diffusion extracellular to periplasm | gamma-butyrobetaine [extracellular space] ⇌ gamma-butyrobetaine [periplasm] | several | - | - | -
beta-glucuronidase reaction product export cerivastatin-M1, periplasmatic | cerivastatin-M1 [cytosol] → cerivastatin-M1 [periplasm] | several | - | - | -
cerivastatin-M1 diffusion extracellular to periplasm | cerivastatin-M1 [extracellular space] ⇌ cerivastatin-M1 [periplasm] | several | - | - | -
beta-glucuronidase reaction product export cerivastatin-M23, periplasmatic | cerivastatin-M23 [cytosol] → cerivastatin-M23 [periplasm] | several | - | - | -
cerivastatin-M23 diffusion extracellular to periplasm | cerivastatin-M23 [extracellular space] ⇌ cerivastatin-M23 [periplasm] | several | - | - | -
cytosine diffusion extracellular to periplasm | cytosine [extracellular space] ⇌ cytosine [periplasm] | several | - | - | -
cytosine transport in via proton symport, periplasmatic | cytosine [periplasm] + H+ [periplasm] → cytosine [cytosol] + H+ [cytosol] | several | - | - | -
crotonobetaine diffusion extracellular to periplasm | crotonobetaine [extracellular space] ⇌ crotonobetaine [periplasm] | several | - | - | -
Crotonobetaine transport, periplasmatic | crotonobetaine [cytosol] → crotonobetaine [periplasm] | several | - | - | -
Cu2+ diffusion extracellular to periplasm | Cu2+ [extracellular space] ⇌ Cu2+ [periplasm] | several | - | - | -
Copper transport via ABC system, periplasmatic | ATP [cytosol] + Cu2+ [periplasm] + H2O [cytosol] → ADP [cytosol] + Cu2+ [cytosol] + H+ [cytosol] + phosphate [cytosol] | several | - | - | -
Copper export via ATPase, periplasmatic | ATP [cytosol] + Cu2+ [cytosol] + H2O [cytosol] → ADP [cytosol] + Cu2+ [periplasm] + H+ [cytosol] + phosphate [cytosol] | several | - | - | -
cerivastatin-M1-glucuronide diffusion extracellular to periplasm | cerivastatin-M1-glucuronide [extracellular space] ⇌ cerivastatin-M1-glucuronide [periplasm] | several | - | - | -
Glucuronate transport in via proton symport cerivastatin-M1-glucuronide, periplasmatic | cerivastatin-M1-glucuronide [periplasm] + H+ [periplasm] → cerivastatin-M1-glucuronide [cytosol] + H+ [cytosol] | several | - | - | -
cerivastatin-M23-glucuronide diffusion extracellular to periplasm | cerivastatin-M23-glucuronide [extracellular space] ⇌ cerivastatin-M23-glucuronide [periplasm] | several | - | - | -

Subsystem: Transport, periplasmatic